525326.3 (emmamglass/ProbioticsAndWomensHealth): Aminobenzoate degradation
Organism: Lactobacillus paragasseri JV-V03
7 reactions and 7 genes.
The model file names no subsystems; reactions are grouped by the subsystem or pathway that their identifiers have in BiGG, VMH, KEGG or MetaCyc, so a group may be only a fragment of its pathway.
Gene identifiers with a prefix, such as lagg:B0E33_10030, appear to be sequence matches in KEGG and can belong to other species.

1. nitrosobenzene:NADP+ oxidoreductase (rxn31962_c), EC 1.7.1.-
   Nitrobenzol + NADPH + H+ <-> Nitrosobenzene + H2O + NADP  (cytosol)
   Genes: ag:AAK26512

2. hydroxylaminobenzene:NADP+ oxidoreductase (rxn32220_c), EC 1.7.1.-
   NADPH + H+ + Nitrosobenzene <-> N-Hydroxyarylamine + NADP  (cytosol)
   Genes: ag:AAK26512

3. Acylamide aminohydrolase (rxn03869_c), EC 3.5.1.4
   Benzamide + H2O -> Benzoate + NH3  (cytosol)
   Genes: lagg:B0E33_10030

4. vanillin:NAD oxidoreductase (rxn03969_c), EC 1.2.1.67
   Vanillin + H2O + NAD <-> Vanillate + NADH + 2 H+  (cytosol)
   Genes: pstg:E8M01_18255

5. Benzoyl phosphate phosphohydrolase (rxn01034_c), EC 3.6.1.7
   Benzoyl phosphate + H2O -> Phosphate + H+ + Benzoate  (cytosol)
   Genes: lpw:LpgJCM5343_13930

6. 4-Nitrophenylphosphatase (rxn27618_c), EC 3.1.3.1, 3.1.3.2, 3.1.3.41
   4-Nitrophenyl phosphate + H2O <-> PNP + Phosphate  (cytosol)
   Genes: lpw:LpgJCM5343_04420 or lagl:BEN83_01900

7. 4-Hydroxybenzoate Carboxy-Lyase (Phenol-Forming) (rxn00921_c), EC 4.1.1.61
   4-Hydroxybenzoate + H+ -> Phenol + CO2  (cytosol)
   Genes: tfr:BR63_07750

Genes: ag:AAK26512, lagg:B0E33_10030, pstg:E8M01_18255, lpw:LpgJCM5343_13930, lpw:LpgJCM5343_04420, lagl:BEN83_01900, tfr:BR63_07750